A KEGG organism pathway
Organism: Bifidobacterium breve JCM 7017 (Prokaryotes > Bacteria > Actinomycetota > Bifidobacterium)
Projected from a reference pathway through KEGG orthologs, so not all of it need apply to this organism.

Reactions:
- 2-Oxo-3-hydroxy-4-phosphobutanoate <=> O-Phospho-4-hydroxy-L-threonine. O-Phospho-4-hydroxy-L-threonine + 2-Oxoglutarate <=> 2-Oxo-3-hydroxy-4-phosphobutanoate + L-Glutamate (R05085, EC 2.6.1.52). Catalysed by phosphoserine aminotransferase: B7017_1765.
- D-Ribose 5-phosphate + D-Glyceraldehyde 3-phosphate + L-Glutamine => Pyridoxal phosphate. D-Ribose 5-phosphate + D-Glyceraldehyde 3-phosphate + L-Glutamine <=> Pyridoxal phosphate + L-Glutamate + 3 H2O + Orthophosphate (R10089, EC 4.3.3.6). Catalysed by pyridoxal 5'-phosphate synthase pdxS subunit: B7017_0500; pyridoxal 5'-phosphate synthase pdxT subunit: B7017_0501.
- O-Phospho-4-hydroxy-L-threonine => 4-Hydroxy-L-threonine. O-Phospho-4-hydroxy-L-threonine + H2O <=> 4-Hydroxy-L-threonine + Orthophosphate (R05086, EC 4.2.3.1). Catalysed by threonine synthase: B7017_0681.
- Pyridoxine <=> Pyridoxal. Pyridoxine + NADP+ <=> Pyridoxal + NADPH + H+ (R01708, EC 1.1.1.65). Catalysed by pyridoxine 4-dehydrogenase: B7017_0690, B7017_0331.
- Pyridoxal => Pyridoxal phosphate. ATP + Pyridoxal <=> ADP + Pyridoxal phosphate (R00174, EC 2.7.1.35). Catalysed by pyridoxine kinase: B7017_0781.
- Pyridoxine => Pyridoxine phosphate. ATP + Pyridoxine <=> ADP + Pyridoxine phosphate (R01909, EC 2.7.1.35). Catalysed by pyridoxine kinase: B7017_0781.
- Pyridoxamine => Pyridoxamine phosphate. ATP + Pyridoxamine <=> ADP + Pyridoxamine phosphate (R02493, EC 2.7.1.35). Catalysed by pyridoxine kinase: B7017_0781.

Name of this pathway: Vitamin B6 metabolism - Bifidobacterium breve JCM 7017
KEGG pathway bbrj00750
Class: Metabolism > Metabolism of cofactors and vitamins

Modules complete in this genome:
- Pyridoxal phosphate biosynthesis, R5P + glyceraldehyde-3P + glutamine => pyridoxal-P (M00916)
